A KEGG organism pathway
Organism: Rhodoferax sp. GW822-FHT02A01 (Prokaryotes > Bacteria > Betaproteobacteria > Rhodoferax)
Projected from a reference pathway through KEGG orthologs, so not all of it need apply to this organism.
Only part of this genome's gene assignments is listed here.

[Interactions and regulation (reference wiring, genes placed by orthology)]
  Nitrogen is linked to AAGF34_09610 [ptsN] (relation type not given).

[Genes]
  AAGF34_09610: PTS sugar transporter subunit IIA [K02806; EC 2.7.1.-]

This pathway is Phosphotransferase system (PTS) - Rhodoferax sp. GW822-FHT02A01.
KEGG pathway rhog02060
Class: Environmental Information Processing > Membrane transport
